# Inositol phosphate metabolism - Mesorhizobium sp. M9A.F.Ca.ET.002.03.1.2
KEGG pathway mesm00562
Organism: Mesorhizobium sp. M9A.F.Ca.ET.002.03.1.2 (Prokaryotes > Bacteria > Alphaproteobacteria > Mesorhizobium)
Genes are placed on KEGG's reference pathway by orthology. The organism may not use every step.
Class: Metabolism > Carbohydrate metabolism

[Reactions]
  1D-myo-Inositol 3-phosphate => myo-Inositol. 1D-myo-Inositol 3-phosphate + H2O <=> myo-Inositol + Orthophosphate (R01187, EC 3.1.3.25). Catalysed by myo-inositol-1(or 4)-monophosphatase: EJ066_05105, EJ066_19965.
  Inositol 1-phosphate => myo-Inositol. Inositol 1-phosphate + H2O <=> myo-Inositol + Orthophosphate (R01185, EC 3.1.3.25). Catalysed by myo-inositol-1(or 4)-monophosphatase: EJ066_05105, EJ066_19965.
  myo-Inositol <=> 2,4,6/3,5-Pentahydroxycyclohexanone. myo-Inositol + NAD+ <=> 2,4,6/3,5-Pentahydroxycyclohexanone + NADH + H+ (R01183, EC 1.1.1.18). Catalysed by myo-inositol 2-dehydrogenase / D-chiro-inositol 1-dehydrogenase: iolG (EJ066_08980).
  2,4,6/3,5-Pentahydroxycyclohexanone <=> 3D-3,5/4-Trihydroxycyclohexane-1,2-dione. 2,4,6/3,5-Pentahydroxycyclohexanone <=> 3D-3,5/4-Trihydroxycyclohexane-1,2-dione + H2O (R02782, EC 4.2.1.44). Catalysed by inosose dehydratase: iolE (EJ066_08915).
  3D-3,5/4-Trihydroxycyclohexane-1,2-dione => 5-Deoxy-D-glucuronate. 3D-3,5/4-Trihydroxycyclohexane-1,2-dione + H2O <=> 5-Deoxy-D-glucuronate (R08603, EC 3.7.1.22). Catalysed by 3D-(3,5/4)-trihydroxycyclohexane-1,2-dione acylhydrolase (decyclizing): iolD (EJ066_08920).
  5-Deoxy-D-glucuronate <=> 2-Deoxy-5-keto-D-gluconic acid (R08503, EC 5.3.1.30). Catalysed by 5-deoxy-glucuronate isomerase: iolB (EJ066_08905).
  2-Deoxy-5-keto-D-gluconic acid => 2-Deoxy-5-keto-D-gluconic acid 6-phosphate. 2-Deoxy-5-keto-D-gluconic acid + ATP <=> 2-Deoxy-5-keto-D-gluconic acid 6-phosphate + ADP (R05661, EC 2.7.1.92). Catalysed by 5-dehydro-2-deoxygluconokinase: iolC (EJ066_08925).
  3-Oxopropanoate => Acetyl-CoA. 3-Oxopropanoate + CoA + NAD+ <=> Acetyl-CoA + CO2 + NADH + H+ (R00705, EC 1.2.1.18, 1.2.1.27). Catalysed by malonate-semialdehyde dehydrogenase (acetylating) / methylmalonate-semialdehyde dehydrogenase: EJ066_05340.
  3-Oxopropanoate => Acetyl-CoA. 3-Oxopropanoate + CoA + NADP+ <=> Acetyl-CoA + CO2 + NADPH + H+ (R00706, EC 1.2.1.18). Catalysed by malonate-semialdehyde dehydrogenase (acetylating) / methylmalonate-semialdehyde dehydrogenase: EJ066_05340.
  Glycerone phosphate => D-Glyceraldehyde 3-phosphate. D-Glyceraldehyde 3-phosphate <=> Glycerone phosphate (R01015, EC 5.3.1.1). Catalysed by triosephosphate isomerase (TIM): EJ066_23175.
  myo-Inositol 4-phosphate => myo-Inositol. myo-Inositol 4-phosphate + H2O <=> myo-Inositol + Orthophosphate (R01186, EC 3.1.3.25). Catalysed by myo-inositol-1(or 4)-monophosphatase: EJ066_05105, EJ066_19965.
  1D-chiro-Inositol <=> 1-Keto-D-chiro-inositol. 1D-chiro-Inositol + NAD+ <=> 1-Keto-D-chiro-inositol + NADH + H+ (R09951, EC 1.1.1.369). Catalysed by myo-inositol 2-dehydrogenase / D-chiro-inositol 1-dehydrogenase: iolG.
  1-Keto-D-chiro-inositol <=> 2,4,6/3,5-Pentahydroxycyclohexanone (R09952, EC 5.3.99.11). Catalysed by 2-keto-myo-inositol isomerase: EJ066_12015.
